Fructose and mannose metabolism in Bacillus licheniformis (strain DSM 13 / ATCC 14580)
Subsystem of Path2Models BMID000000142307, a genome-scale metabolic model of Bacillus licheniformis (strain DSM 13 / ATCC 14580). It holds 18 reactions and 26 genes.
The model assigns no subsystems; reactions are grouped by the KEGG pathway of their KEGG reaction, so a group may be only a fragment of its pathway. Arrows are two-way because the pipeline did not curate directions.

1. D-fructose-1,6-bisphosphate D-glyceraldehyde-3-phosphate-lyase (glycerone-phosphate-forming) (MNXR2184_i), EC 4.1.2.13
   D-fructofuranose 1,6-bisphosphate(4-) <=> D-glyceraldehyde 3-phosphate + glycerone phosphate  (intracellular)
   Genes: BLi03960

2. D-glyceraldehyde-3-phosphate aldose-ketose-isomerase (MNXR5115_i), EC 5.3.1.1
   glycerone phosphate <=> D-glyceraldehyde 3-phosphate  (intracellular)
   Genes: BLi03663

3. D-Fructose 1-phosphate D-glyceraldehyde-3-phosphate-lyase (MNXR2185_i), EC 4.1.2.13
   D-glyceraldehyde + glycerone phosphate <=> D-fructofuranose 1-phosphate(2-)  (intracellular)
   Genes: BLi03960

4. Protein-N(pai)-phosphohistidine:sugar N(pai)-phosphotransferase (MNXR59461_i), EC 2.7.1.69
   2 H(+) + Protein histidine + D-fructofuranose 1-phosphate(2-) <=> beta-D-fructofuranose + Protein N(pi)-phospho-L-histidine  (intracellular)
   Genes: BLi01654 or BLi02108 or BLi03550 or BLi03551

5. Protein-N(pai)-phosphohistidine:sugar N(pai)-phosphotransferase (MNXR35750_i), EC 2.7.1.69
   2 H(+) + Protein histidine + D-sorbitol-6-phosphate <=> D-mannitol + Protein N(pi)-phospho-L-histidine  (intracellular)
   Genes: BLi00505 or BLi00506

6. Protein-N(pai)-phosphohistidine:sugar N(pai)-phosphotransferase (MNXR16296_i), EC 2.7.1.69
   2 H(+) + D-glucitol 6-phosphate + Protein histidine <=> D-glucitol + Protein N(pi)-phospho-L-histidine  (intracellular)
   Genes: BLi03864 or BLi03865 or BLi03866

7. alpha-D-Glucose aldose-ketose-isomerase (MNXR59201_i), EC 5.3.1.5
   alpha-D-glucose <=> beta-D-fructofuranose  (intracellular)
   Genes: BLi04048

8. ATP:D-fructose 6-phosphotransferase (MNXR35952_i), EC 2.7.1.1, 2.7.1.4
   H(+) + ADP + beta-D-fructofuranose 6-phosphate(2-) <=> beta-D-fructofuranose + ATP  (intracellular)
   Genes: BLi03529

9. ATP:D-fructose 1-phosphotransferase (MNXR20480_i), EC 2.7.1.3
   H(+) + ADP + D-fructofuranose 1-phosphate(2-) <=> beta-D-fructofuranose + ATP  (intracellular)
   Genes: BLi01654 or BLi02108 or BLi03550 or BLi03551

10. ATP:D-fructose-1-phosphate 6-phosphotransferase (MNXR2301_i), EC 2.7.1.56
   H(+) + D-fructofuranose 1,6-bisphosphate(4-) + ADP <=> ATP + D-fructofuranose 1-phosphate(2-)  (intracellular)
   Genes: BLi01653 or BLi03549

11. ATP:D-fructose-6-phosphate 1-phosphotransferase (MNXR39694_i), EC 2.7.1.11
   H(+) + D-fructofuranose 1,6-bisphosphate(4-) + ADP <=> ATP + beta-D-fructofuranose 6-phosphate(2-)  (intracellular)
   Genes: BLi03068 or BLi03957

12. D-Fructose-1,6-bisphosphate 1-phosphohydrolase (MNXR39683_i), EC 3.1.3.11
   H2O + D-fructofuranose 1,6-bisphosphate(4-) <=> beta-D-fructofuranose 6-phosphate(2-) + phosphate  (intracellular)
   Genes: BLi03957 or BLi03068

13. D-Mannitol-1-phosphate:NAD+ 5-oxidoreductase (MNXR35749_i), EC 1.1.1.140, 1.1.1.17
   H(+) + NADH(2-) + beta-D-fructofuranose 6-phosphate(2-) <=> NAD(+) + D-sorbitol-6-phosphate  (intracellular)
   Genes: BLi00507

14. D-sorbitol-6-phosphate:NAD 2-oxidoreductase (MNXR36195_i), EC 1.1.1.140
   H(+) + NADH(2-) + beta-D-fructofuranose 6-phosphate(2-) <=> D-glucitol 6-phosphate + NAD(+)  (intracellular)
   Genes: BLi03863

15. R03234 (MNXR59462_i), EC 1.1.1.-
   H(+) + NADPH + L-sorbose 1-phosphate <=> D-glucitol 6-phosphate + NADP(+)  (intracellular)
   Genes: BLi00763 or BLi01355 or BLi01358 or BLi03317

16. D-mannose-6-phosphate aldose-ketose-isomerase (MNXR35641_i), EC 5.3.1.8
   beta-D-fructofuranose 6-phosphate(2-) <=> D-mannopyranose 6-phosphate(2-)  (intracellular)
   Genes: BLi02107 or BLi03822

17. diphosphate:D-fructose-6-phosphate 1-phosphotransferase (MNXR39690_i), EC 2.7.1.90
   H(+) + D-fructofuranose 1,6-bisphosphate(4-) + phosphate <=> diphosphate(3-) + beta-D-fructofuranose 6-phosphate(2-)  (intracellular)
   Genes: BLi03068 or BLi03957

18. ATP:L-rhamnulose 1-phosphotransferase (MNXR4631_i), EC 2.7.1.5
   H(+) + L-rhamnulose 1-phosphate(2-) + ADP <=> L-rhamnulose + ATP  (intracellular)
   Genes: BLi03558